One subsystem of SGB_021 (petemeng/metagenomics-best-practices), a genome-scale metabolic model of an organism or community that the file does not name: 6 reactions and 4 genes.

reaction | equation | compartment | EC | gene rule | PMID
Ethanol:NADP+ oxidoreductase | NADP + Ethanol ⇌ H+ + NADPH + Acetaldehyde | cytosol | 1.1.1.2 | SGB_021__k141_10811_12 | -
Glycerol:NADP+ oxidoreductase | NADP + Glycerol ⇌ H+ + NADPH + D-Glyceraldehyde | cytosol | 1.1.1.2 | SGB_021__k141_10811_12 | -
(R)-Mevalonate:NADP+ oxidoreductase | NADPH + Mevaldate → NADP + Mevalonic acid | cytosol | 1.1.1.2 | SGB_021__k141_10811_12 | -
D-Xylonate hydro-lyase | D-Xylonate → H2O + 2-Dehydro-3-deoxy-D-xylonate | cytosol | 4.2.1.82 | SGB_021__k141_26686_4 or SGB_021__k141_32024_3 or SGB_021__k141_53415_8 | -
indole-3-ethanol:NADP+ oxidoreductase | NADP + Tryptophol ⇌ H+ + NADPH + Indoleacetaldehyde | cytosol | 1.1.1.2 | SGB_021__k141_10811_12 | -
6-Hydroxyhexanoate:NADP+ oxidoreductase | NADP + 6-Hydroxyhexanoate ⇌ H+ + NADPH + 6-Oxohexanoate | cytosol | 1.1.1.2 | SGB_021__k141_10811_12 | -

Subsystem: ethylene glycol biosynthesis (engineered)